Primary bile acid biosynthesis in Lacticaseibacillus rhamnosus
Subsystem of Lactobacillus rhamnosus strain 186_LRHA (Tjmoutinho/Lactobacillus), a genome-scale metabolic model of Lacticaseibacillus rhamnosus. It holds 6 reactions and 2 genes.
The model file names no subsystems; reactions are grouped by the subsystem or pathway that their identifiers have in BiGG, VMH, KEGG or MetaCyc, so a group may be only a fragment of its pathway.

1. chenodeoxycholoyltaurine amidohydrolase, EC 3.5.1.24, 3.5.1.74
   H2O + Taurochenodeoxycholate <=> Taurine + Chenodiol  (cytosol)
   Genes: 47715__SBML_DOTeSBML_DOT__peg_._397

2. Taurocholate amidohydrolase, EC 3.5.1.24
   H2O + Taurocholate <=> Taurine + Cholate  (cytosol)
   Genes: 47715__SBML_DOTeSBML_DOT__peg_._397

3. Glycocholate amidohydrolase, EC 3.5.1.24
   H2O + Glycocholate <=> Glycine + Cholate  (cytosol)
   Genes: 47715__SBML_DOTeSBML_DOT__peg_._397

4. Glycochenodeoxycholate amidohydrolase, EC 3.5.1.24
   H2O + Glycochenodeoxycholate <=> Glycine + Chenodiol  (cytosol)
   Genes: 47715__SBML_DOTeSBML_DOT__peg_._397

5. 3alpha,7alpha,12alpha-trihydroxy-5beta-cholanoyl-CoA:propanoyl-CoA C-acyltransferase, EC 2.3.1.176
   Propionyl-CoA + Choloyl-CoA <=> CoA + 3alpha,7alpha,12alpha-Trihydroxy-5beta-24-oxocholestanoyl-CoA  (cytosol)
   Genes: 47715__SBML_DOTeSBML_DOT__peg_._2562

6. Propanoyl-CoA:acetyl-CoA C-acyltransferase, EC 2.3.1.176
   Propionyl-CoA + Chenodeoxycholoyl-CoA <=> CoA + 3alpha,7alpha-Dihydroxy-5beta-24-oxocholestanoyl-CoA  (cytosol)
   Genes: 47715__SBML_DOTeSBML_DOT__peg_._2562